Organism: Bos taurus
Category: Metabolic
Propagated by homology from PW038281

## Summary
A triglyceride (TG, triacylglycerol, TAG, or triacylglyceride) is an ester derived from glycerol and three fatty acids. Triglycerides are the main constituents of body fat in humans and other animals, as well as vegetable fat. They are also present in the blood to enable the bidirectional transference of adipose fat and blood glucose from the liver, and are a major component of human skin oils. (Wikipedia) De novo biosynthesis of triglycerides is also known as the phosphatidic acid pathway, and it is mainly associated with the liver and adipose tissue. All membrane-localized enzymes are coloured dark green in the image. First, dihydroxyacetone phosphate (or glycerone phosphate) from glycolysis is used by the cytosolic enzyme glycerol-3-phosphate dehydrogenase [NAD(+)] to synthesize sn-glycerol 3-phosphate. Second, the mitochondrial outer membrane enzyme glycerol-3-phosphate acyltransferase esterifies an acyl-group to the sn-1 position of sn-glycerol 3-phosphate to form 1-acyl-sn-glycerol 3-phosphate (lysophosphatidic acid or LPA). The next three steps are localized to the endoplasmic reticulum membrane. The enzyme 1-acyl-sn-glycerol-3-phosphate acyltransferase converts LPA into phosphatidic acid (1,2-diacyl-sn-glycerol 3-phosphate) by esterifying an acyl-group to the sn-2 position of the glycerol backbone. Next, magnesium-dependent phosphatidate phosphatase catalyzes the conversion of phosphatidic acid into diacylglycerol. Last, the enzyme diacylglycerol O-acyltransferase synthesizes triacylglycerol from diacylglycerol and a fatty acyl-CoA.

## Reactions among these elements
1. Dihydroxyacetone phosphate + NADH => Glycerol 3-phosphate + NAD; catalysed by Glycerol-3-phosphate dehydrogenase [NAD(+)], cytoplasmic (GPD1)
2. Octanoyl-CoA + Glycerol 3-phosphate => Coenzyme A + LysoPA(8:0/0:0); catalysed by Glycerol-3-phosphate acyltransferase (GNPAT)
3. LysoPA(8:0/0:0) + Anteisotridecanoyl-CoA => Coenzyme A + PA(8:0/a-13:0); catalysed by 1-Acyl-sn-glycerol-3-phosphate acyltransferase (AGPAT1)
4. PA(8:0/a-13:0) + Water => DG(8:0/a-13:0/0:0) + Phosphate; catalysed by Phosphatidate phosphatase
5. DG(8:0/a-13:0/0:0) + Heptadecanoyl-CoA => TG(8:0/a-13:0/17:0) + Coenzyme A; catalysed by Diacylglycerol O-acyltransferase

## Proteins
Glycerol-3-phosphate dehydrogenase [NAD(+)], cytoplasmic (GPD1, Q5EA88)

## Metabolites
Anteisotridecanoyl-CoA; Coenzyme A; DG(8:0/a-13:0/0:0); Dihydroxyacetone phosphate; Glycerol 3-phosphate; Heptadecanoyl-CoA; Hydrogen Ion; LysoPA(8:0/0:0); NAD; NADH; Octanoyl-CoA; PA(8:0/a-13:0); Phosphate; TG(8:0/a-13:0/17:0); Water

Pathway: De Novo Triacylglycerol Biosynthesis TG(8:0/a-13:0/17:0) (PW163781)